# Microbial metabolism in diverse environments - Gordonia sp. PS3 (part 2 of 2)
KEGG pathway gop01120
Organism: Gordonia sp. PS3 (Prokaryotes > Bacteria > Actinomycetota > Gordonia)
The steps and any description are KEGG's general ones. This genome's genes are matched to them by orthology.
Only part of this genome's gene assignments is listed here.

Further reactions
* L-Glutamate <=> L-Glutamine. 2 L-Glutamate + NADP+ <=> L-Glutamine + 2-Oxoglutarate + NADPH + H+ (R00114, EC 1.4.1.13). Catalysed by glutamate synthase (NADPH) large chain: gltB; glutamate synthase (NADPH) small chain: ACE11G_17195.
* L-Glutamate <=> 2-Oxoglutarate. L-Glutamate + NAD+ + H2O <=> 2-Oxoglutarate + Ammonia + NADH + H+ (R00243, EC 1.4.1.2, 1.4.1.3). Catalysed by glutamate dehydrogenase (NAD(P)+): ACE11G_02190; glutamate dehydrogenase: ACE11G_10995, ACE11G_15980.
* 2-Oxoglutarate <=> Succinyl-CoA. 2-Oxoglutarate + CoA + NAD+ <=> Succinyl-CoA + CO2 + NADH + H+ (R08549, EC 1.2.1.105). Catalysed by dihydrolipoyl dehydrogenase: lpdA; multifunctional 2-oxoglutarate metabolism enzyme: ACE11G_11855.
* L-Glutamate <=> 4-Aminobutanoate. L-Glutamate <=> 4-Aminobutanoate + CO2 (R00261, EC 4.1.1.15). Catalysed by glutamate decarboxylase: ACE11G_01750.
* 4-Aminobutanoate <=> Succinate semialdehyde. 4-Aminobutanoate + 2-Oxoglutarate <=> Succinate semialdehyde + L-Glutamate (R01648, EC 2.6.1.19). Catalysed by 4-aminobutyrate aminotransferase: ACE11G_02205.
* L-Glutamate <=> L-Glutamyl-tRNA(Glu). tRNA(Glu) + L-Glutamate + ATP <=> L-Glutamyl-tRNA(Glu) + Diphosphate + AMP (R05578, EC 6.1.1.17). Catalysed by glutamyl-tRNA synthetase: gluQRS (ACE11G_01190), gltX (ACE11G_05545).
* L-Glutamyl-tRNA(Glu) <=> (S)-4-Amino-5-oxopentanoate. L-Glutamyl-tRNA(Glu) + NADPH + H+ <=> (S)-4-Amino-5-oxopentanoate + tRNA(Glu) + NADP+ (R04109, EC 1.2.1.70). Catalysed by glutamyl-tRNA reductase: ACE11G_15215.
* (S)-4-Amino-5-oxopentanoate <=> 5-Aminolevulinate. 5-Aminolevulinate <=> (S)-4-Amino-5-oxopentanoate (R02272, EC 5.4.3.8). Catalysed by glutamate-1-semialdehyde 2,1-aminomutase: hemL (ACE11G_15175).
* 5-Aminolevulinate <=> Porphobilinogen. 2 5-Aminolevulinate <=> Porphobilinogen + 2 H2O (R00036, EC 4.2.1.24). Catalysed by porphobilinogen synthase: hemB (ACE11G_15200).
* Porphobilinogen <=> Hydroxymethylbilane. 4 Porphobilinogen + H2O <=> Hydroxymethylbilane + 4 Ammonia (R00084, EC 2.5.1.61). Catalysed by hydroxymethylbilane synthase: hemC (ACE11G_15210).
* Hydroxymethylbilane <=> Uroporphyrinogen III. Hydroxymethylbilane <=> Uroporphyrinogen III + H2O (R03165, EC 4.2.1.75). Catalysed by uroporphyrinogen-III synthase: ACE11G_11065; uroporphyrinogen III methyltransferase / synthase: ACE11G_15205.
* Uroporphyrinogen III <=> Precorrin 2. 2 S-Adenosyl-L-methionine + Uroporphyrinogen III <=> 2 S-Adenosyl-L-homocysteine + Precorrin 2 (R03194, EC 2.1.1.107). Catalysed by uroporphyrin-III C-methyltransferase / precorrin-2 dehydrogenase / sirohydrochlorin ferrochelatase: cobA (ACE11G_10410); uroporphyrinogen III methyltransferase / synthase: ACE11G_15205.
* Precorrin 2 <=> Sirohydrochlorin. Precorrin 2 + NAD+ <=> Sirohydrochlorin + NADH + H+ (R03947, EC 1.3.1.76). Catalysed by uroporphyrin-III C-methyltransferase / precorrin-2 dehydrogenase / sirohydrochlorin ferrochelatase: cobA.
* Isocitrate <=> Glyoxylate. Isocitrate <=> Succinate + Glyoxylate (R00479, EC 4.1.3.1). Catalysed by isocitrate/methylisocitrate lyase: aceA.
* 3-Phospho-D-glycerate <=> 3-Phosphonooxypyruvate. 3-Phospho-D-glycerate + NAD+ <=> 3-Phosphonooxypyruvate + NADH + H+ (R01513, EC 1.1.1.95). Catalysed by D-3-phosphoglycerate dehydrogenase / 2-oxoglutarate reductase: serA (ACE11G_05510).
* D-Fructose 6-phosphate <=> D-Fructose 1,6-bisphosphate. Diphosphate + D-Fructose 6-phosphate <=> Orthophosphate + D-Fructose 1,6-bisphosphate (R00764, EC 2.7.1.90). Catalysed by ATP-dependent phosphofructokinase / diphosphate-dependent phosphofructokinase: ACE11G_05440.
* D-Ribose 5-phosphate <=> 5-Phospho-alpha-D-ribose 1-diphosphate. ATP + D-Ribose 5-phosphate <=> AMP + 5-Phospho-alpha-D-ribose 1-diphosphate (R01049, EC 2.7.6.1). Catalysed by ribose-phosphate pyrophosphokinase: ACE11G_13450.
* L-Serine <=> O-Acetyl-L-serine. L-Serine + Acetyl-CoA <=> O-Acetyl-L-serine + CoA (R00586, EC 2.3.1.30). Catalysed by serine O-acetyltransferase: cysE (ACE11G_12610).
* Hydrogen sulfide + O-Acetyl-L-serine <=> Acetate + L-Cysteine. O-Acetyl-L-serine + Hydrogen sulfide <=> L-Cysteine + Acetate (R00897, EC 2.5.1.47). Catalysed by cysteine synthase: cysK (ACE11G_12605), ACE11G_15130.
* L-Serine <=> 5,10-Methylenetetrahydromethanopterin. L-Serine + 5,6,7,8-Tetrahydromethanopterin <=> 5,10-Methylenetetrahydromethanopterin + Glycine + H2O (R09099, EC 2.1.2.1). Catalysed by glycine hydroxymethyltransferase: glyA.
* 2-Phospho-D-glycerate <=> 3-Phospho-D-glycerate (R01518, EC 5.4.2.11). Catalysed by 2,3-bisphosphoglycerate-dependent phosphoglycerate mutase: ACE11G_15300.
* alpha-D-Glucose 6-phosphate <=> beta-D-Fructose 6-phosphate (R02740, EC 5.3.1.9). Catalysed by glucose-6-phosphate isomerase: pgi.
* Toluate <=> cis-1,2-Dihydroxy-4-methylcyclohexa-3,5-diene-1-carboxylate. Toluate + Oxygen + NADPH + H+ <=> cis-1,2-Dihydroxy-4-methylcyclohexa-3,5-diene-1-carboxylate + NADP+ (R05291, EC 1.14.12.-). Catalysed by benzoate/toluate 1,2-dioxygenase subunit alpha: benA; benzoate/toluate 1,2-dioxygenase subunit beta: benB; benzoate/toluate 1,2-dioxygenase reductase component: benC.
* Benzene-1,2,4-triol <=> 2-Maleylacetate. Benzene-1,2,4-triol + Oxygen <=> 2-Maleylacetate (R03891, EC 1.13.11.37). Catalysed by hydroxyquinol 1,2-dioxygenase: ACE11G_09835.
* Benzene-1,2,4-triol <=> 3-Hydroxy-cis,cis-muconate. Benzene-1,2,4-triol + Oxygen <=> 3-Hydroxy-cis,cis-muconate (R04061, EC 1.13.11.37). Catalysed by hydroxyquinol 1,2-dioxygenase: ACE11G_09835.
* Formate <=> CO2. Formate + NAD+ <=> H+ + CO2 + NADH (R00519, EC 1.17.1.9). Catalysed by formate dehydrogenase major subunit: fdnG (ACE11G_04840).
* 4-Hydroxybenzoate <=> 3,4-Dihydroxybenzoate. 4-Hydroxybenzoate + Oxygen + NADPH + H+ <=> 3,4-Dihydroxybenzoate + NADP+ + H2O (R01298, EC 1.14.13.2). Catalysed by p-hydroxybenzoate 3-monooxygenase: ACE11G_13395.
* Benzoate <=> (1R,6S)-1,6-Dihydroxycyclohexa-2,4-diene-1-carboxylate. Benzoate + NADPH + H+ + Oxygen <=> (1R,6S)-1,6-Dihydroxycyclohexa-2,4-diene-1-carboxylate + NADP+ (R05622, EC 1.14.12.10). Catalysed by benzoate/toluate 1,2-dioxygenase subunit alpha: benA; benzoate/toluate 1,2-dioxygenase subunit beta: benB; benzoate/toluate 1,2-dioxygenase reductase component: benC.
* Formaldehyde <=> Formate. 2 Formaldehyde + H2O <=> Formate + Methanol (R00614, EC 1.2.98.1). Catalysed by formaldehyde dismutase / methanol dehydrogenase: mdo (ACE11G_11615).
* S-(Hydroxymethyl)glutathione <=> S-Formylglutathione. S-(Hydroxymethyl)glutathione + NAD+ <=> S-Formylglutathione + NADH + H+ (R06983, EC 1.1.1.284). Catalysed by S-(hydroxymethyl)glutathione dehydrogenase / alcohol dehydrogenase: ACE11G_06455.
* L-Aspartate 4-semialdehyde <=> (2S,4S)-4-Hydroxy-2,3,4,5-tetrahydrodipicolinate. L-Aspartate 4-semialdehyde + Pyruvate <=> (2S,4S)-4-Hydroxy-2,3,4,5-tetrahydrodipicolinate + H2O (R10147, EC 4.3.3.7). Catalysed by 4-hydroxy-tetrahydrodipicolinate synthase: dapA (ACE11G_10200), dapA (ACE11G_13295).
* Ectoine <=> 5-Hydroxyectoine. Ectoine + 2-Oxoglutarate + Oxygen <=> 5-Hydroxyectoine + Succinate + CO2 (R08050, EC 1.14.11.55). Catalysed by ectoine hydroxylase: thpD (ACE11G_16745).
* Pimeloyl-CoA <=> 6-Carboxyhex-2-enoyl-CoA. Pimeloyl-CoA + NAD+ <=> 6-Carboxyhex-2-enoyl-CoA + NADH + H+ (R05311, EC 1.3.1.62). Catalysed by pimeloyl-CoA dehydrogenase large subunit: ACE11G_15885; pimeloyl-CoA dehydrogenase small subunit: ACE11G_15890.
* 3-Hydroxypimeloyl-CoA <=> 3-Oxopimeloyl-CoA. 3-Hydroxypimeloyl-CoA + NAD+ <=> 3-Oxopimeloyl-CoA + NADH + H+ (R05305, EC 1.1.1.35). Catalysed by 3-hydroxyacyl-CoA dehydrogenase / enoyl-CoA hydratase / 3-hydroxybutyryl-CoA epimerase: ACE11G_01055.
* 3-Oxopimeloyl-CoA <=> Glutaryl-CoA. 3-Oxopimeloyl-CoA + CoA <=> Glutaryl-CoA + Acetyl-CoA (R05586, EC 2.3.1.16). Catalysed by acetyl-CoA acyltransferase: ACE11G_02645, ACE11G_11040, ACE11G_15615.
* (S)-Allantoin <=> Allantoate. (S)-Allantoin + H2O <=> Allantoate (R02425, EC 3.5.2.5). Catalysed by allantoinase: allB (ACE11G_11305).
* Urea <=> HCO3- + Ammonia. Urea + 2 H2O <=> HCO3- + 2 Ammonia (R13420, EC 3.5.1.5). Catalysed by urease subunit alpha: ACE11G_13740; urease subunit beta: ACE11G_13745; urease subunit gamma: ACE11G_13750.
* Ammonia <=> L-Glutamine. ATP + L-Glutamate + Ammonia <=> ADP + Orthophosphate + L-Glutamine (R00253, EC 6.3.1.2). Catalysed by glutamine synthetase: glnA (ACE11G_06635), glnA (ACE11G_06695).
* (S)-Ureidoglycine <=> (S)-Ureidoglycolate. (S)-Ureidoglycine + H2O <=> (S)-Ureidoglycolate + Ammonia (R05554, EC 3.5.3.26). Catalysed by (S)-ureidoglycine aminohydrolase: ACE11G_11290.
* (S)-Allantoin <=> (R)(-)-Allantoin (R03925, EC 5.1.99.3). Catalysed by allantoin racemase: ACE11G_11295.
* Acrylic acid <=> Acrylamide. Acrylic acid + Ammonia <=> Acrylamide + H2O (R05551, EC 3.5.1.4). Catalysed by amidase: ACE11G_15880, ACE11G_17105.
* 3'-Phosphoadenylyl sulfate <=> Adenylyl sulfate. 3'-Phosphoadenylyl sulfate + H2O <=> Adenylyl sulfate + Orthophosphate (R00508, EC 3.1.3.7). Catalysed by 3'(2'), 5'-bisphosphate nucleotidase: ACE11G_14100; bifunctional oligoribonuclease and PAP phosphatase NrnA: ACE11G_10350.
* O-Succinyl-L-homoserine + Hydrogen sulfide <=> L-Homocysteine + Succinate (R01288, EC 2.5.1.48). Catalysed by cystathionine gamma-synthase: ACE11G_12950.
* 3-Oxoadipate <=> 2-Maleylacetate. 3-Oxoadipate + NAD+ <=> 2-Maleylacetate + NADH + H+ (R02988, EC 1.3.1.32). Catalysed by maleylacetate reductase: ACE11G_09830.
* 3-Oxoadipate <=> 2-Maleylacetate. 3-Oxoadipate + NADP+ <=> 2-Maleylacetate + NADPH + H+ (R02989, EC 1.3.1.32). Catalysed by maleylacetate reductase: ACE11G_09830.
* 3-Oxoadipate <=> 3-Oxoadipyl-CoA. Succinyl-CoA + 3-Oxoadipate <=> Succinate + 3-Oxoadipyl-CoA (R02990, EC 2.8.3.6). Catalysed by 3-oxoadipate CoA-transferase, alpha subunit: ACE11G_03395; 3-oxoadipate CoA-transferase, beta subunit: ACE11G_03400.
* Thiosulfate <=> Sulfite. Thiosulfate + Cyanide ion <=> Sulfite + Thiocyanate (R01931, EC 2.8.1.1). Catalysed by thiosulfate/3-mercaptopyruvate sulfurtransferase: ACE11G_02040, ACE11G_03415, ACE11G_12100.
* D-Glucose 1-phosphate <=> UDP-glucose. UTP + D-Glucose 1-phosphate <=> Diphosphate + UDP-glucose (R00289, EC 2.7.7.9). Catalysed by UTP--glucose-1-phosphate uridylyltransferase: ACE11G_13805.
* O-Phospho-L-serine <=> L-Serine. O-Phospho-L-serine + H2O <=> L-Serine + Orthophosphate (R00582, EC 3.1.3.3). Catalysed by phosphoserine phosphatase: serB (ACE11G_05240).
* Ethanol <=> Acetaldehyde. Ethanol + NAD+ <=> Acetaldehyde + NADH + H+ (R00754, EC 1.1.1.1). Catalysed by S-(hydroxymethyl)glutathione dehydrogenase / alcohol dehydrogenase: ACE11G_06455; alcohol dehydrogenase, propanol-preferring: ACE11G_01620.
* D-Fructose 1-phosphate <=> Glycerone phosphate. D-Fructose 1-phosphate <=> Glycerone phosphate + D-Glyceraldehyde (R02568, EC 4.1.2.13). Catalysed by fructose-bisphosphate aldolase, class II: fbaA; fructose-bisphosphate aldolase / 2-amino-3,7-dideoxy-D-threo-hept-6-ulosonate synthase: ACE11G_13405.
* beta-D-Glucose <=> beta-D-Glucose 6-phosphate. ATP + beta-D-Glucose <=> ADP + beta-D-Glucose 6-phosphate (R01600, EC 2.7.1.2). Catalysed by glucokinase: ACE11G_06925.
* beta-D-Glucose <=> beta-D-Glucose 6-phosphate. Polyphosphate + beta-D-Glucose <=> Polyphosphate + beta-D-Glucose 6-phosphate (R02187, EC 2.7.1.63). Catalysed by polyphosphate glucokinase: ppgK (ACE11G_09845).
* alpha-D-Glucose <=> alpha-D-Glucose 6-phosphate. ATP + alpha-D-Glucose <=> ADP + alpha-D-Glucose 6-phosphate (R01786, EC 2.7.1.2). Catalysed by glucokinase: ACE11G_06925.
* alpha-D-Glucose <=> alpha-D-Glucose 6-phosphate. Polyphosphate + alpha-D-Glucose <=> Polyphosphate + alpha-D-Glucose 6-phosphate (R02189, EC 2.7.1.63). Catalysed by polyphosphate glucokinase: ppgK.
* D-Glucose 1-phosphate <=> alpha-D-Glucose 6-phosphate (R00959, EC 5.4.2.2). Catalysed by phosphoglucomutase: pgm (ACE11G_04610).
* Butanal <=> Butanoyl-CoA. Butanal + CoA + NAD+ <=> Butanoyl-CoA + NADH + H+ (R01172, EC 1.2.1.10). Catalysed by acetaldehyde dehydrogenase: ACE11G_07510.
* Benzoyl phosphate <=> Benzoate. Benzoyl phosphate + H2O <=> Benzoate + Orthophosphate (R01421, EC 3.6.1.7). Catalysed by acylphosphatase: ACE11G_10700.
* Cholesterol <=> Cholest-4-en-3-one. Cholesterol + Oxygen <=> Cholest-4-en-3-one + Hydrogen peroxide (R01459, EC 1.1.3.6). Catalysed by cholesterol oxidase: ACE11G_00875, ACE11G_12615.
* Cholest-4-en-3-one <=> Delta4-Dafachronic acid. Cholest-4-en-3-one + 6 Reduced ferredoxin + 6 H+ + 3 Oxygen <=> Delta4-Dafachronic acid + 6 Oxidized ferredoxin + 4 H2O (R11357, EC 1.14.15.29). Catalysed by cholest-4-en-3-one 26-monooxygenase: ACE11G_15610.
* Delta4-Dafachronic acid <=> (25S)-3-Oxocholest-4-en-26-oyl-CoA. ATP + Delta4-Dafachronic acid + CoA <=> AMP + Diphosphate + (25S)-3-Oxocholest-4-en-26-oyl-CoA (R10770, EC 6.2.1.42). Catalysed by 3-oxocholest-4-en-26-oate---CoA ligase: ACE11G_03025, ACE11G_15555.
* (25R)-3-Oxocholest-4-en-26-oate <=> (25R)-3-Oxocholest-4-en-26-oyl-CoA. (25R)-3-Oxocholest-4-en-26-oate + ATP + CoA <=> (25R)-3-Oxocholest-4-en-26-oyl-CoA + AMP + Diphosphate (R13461, EC 6.2.1.42). Catalysed by 3-oxocholest-4-en-26-oate---CoA ligase: ACE11G_03025, ACE11G_15555.
* Pyridoxamine <=> Pyridoxal. Pyridoxamine + H2O + Oxygen <=> Pyridoxal + Ammonia + Hydrogen peroxide (R01710, EC 1.4.3.5). Catalysed by pyridoxamine 5'-phosphate oxidase: pdxH (ACE11G_14245).
* Pyridoxine <=> Pyridoxal. Pyridoxine + Oxygen <=> Pyridoxal + Hydrogen peroxide (R01711, EC 1.4.3.5). Catalysed by pyridoxamine 5'-phosphate oxidase: pdxH.
* L-Homoserine <=> O-Phospho-L-homoserine. ATP + L-Homoserine <=> ADP + O-Phospho-L-homoserine (R01771, EC 2.7.1.39). Catalysed by homoserine kinase: thrB (ACE11G_11720).
* O-Phospho-L-homoserine <=> L-Threonine. O-Phospho-L-homoserine + H2O <=> L-Threonine + Orthophosphate (R01466, EC 4.2.3.1). Catalysed by threonine synthase: thrC (ACE11G_11725).
* L-Homoserine <=> L-Aspartate 4-semialdehyde. L-Homoserine + NAD+ <=> L-Aspartate 4-semialdehyde + NADH + H+ (R01773, EC 1.1.1.3). Catalysed by homoserine dehydrogenase: ACE11G_11730.
* L-Homoserine <=> L-Aspartate 4-semialdehyde. L-Homoserine + NADP+ <=> L-Aspartate 4-semialdehyde + NADPH + H+ (R01775, EC 1.1.1.3). Catalysed by homoserine dehydrogenase: ACE11G_11730.
* L-Homoserine <=> O-Succinyl-L-homoserine. Succinyl-CoA + L-Homoserine <=> CoA + O-Succinyl-L-homoserine (R01777, EC 2.3.1.46). Catalysed by homoserine O-acetyltransferase/O-succinyltransferase: ACE11G_12465; homoserine O-succinyltransferase/O-acetyltransferase: metA (ACE11G_08510).
* Androstenedione <=> Androsta-1,4-diene-3,17-dione. Androstenedione + Acceptor <=> Androsta-1,4-diene-3,17-dione + Reduced acceptor (R09884, EC 1.3.99.4). Catalysed by 3-oxosteroid 1-dehydrogenase: kstD (ACE11G_03110).
* Androsta-1,4-diene-3,17-dione <=> 9alpha-Hydroxyandrosta-1,4-diene-3,17-dione. Androsta-1,4-diene-3,17-dione + 2 Reduced ferredoxin + 2 H+ + Oxygen <=> 9alpha-Hydroxyandrosta-1,4-diene-3,17-dione + 2 Oxidized ferredoxin + H2O (R09860, EC 1.14.15.30). Catalysed by 3-ketosteroid 9alpha-monooxygenase subunit A: ACE11G_03145; 3-ketosteroid 9alpha-monooxygenase subunit B: ACE11G_03590.
* 3-Hydroxy-9,10-secoandrosta-1,3,5(10)-triene-9,17-dione <=> 3,4-Dihydroxy-9,10-secoandrosta-1,3,5(10)-triene-9,17-dione. 3-Hydroxy-9,10-secoandrosta-1,3,5(10)-triene-9,17-dione + Reduced FMN + Oxygen <=> 3,4-Dihydroxy-9,10-secoandrosta-1,3,5(10)-triene-9,17-dione + FMN + H2O (R09819, EC 1.14.14.12). Catalysed by 3-hydroxy-9,10-secoandrosta-1,3,5(10)-triene-9,17-dione monooxygenase: hsaA (ACE11G_03150).
* 3,4-Dihydroxy-9,10-secoandrosta-1,3,5(10)-triene-9,17-dione <=> 3-Hydroxy-5,9,17-trioxo-4,5:9,10-disecoandrosta-1(10),2-dien-4-oate. 3,4-Dihydroxy-9,10-secoandrosta-1,3,5(10)-triene-9,17-dione + Oxygen <=> 3-Hydroxy-5,9,17-trioxo-4,5:9,10-disecoandrosta-1(10),2-dien-4-oate (R04597, EC 1.13.11.25). Catalysed by 3,4-dihydroxy-9,10-secoandrosta-1,3,5(10)-triene-9,17-dione 4,5-dioxygenase: hsaC (ACE11G_03155).
* 3-[(3aS,4S,7aS)-7a-Methyl-1,5-dioxo-octahydro-1H-inden-4-yl]propanoate <=> 3-[(3aS,4S,7aS)-7a-Methyl-1,5-dioxo-octahydro-1H-inden-4-yl]propanoyl-CoA. ATP + 3-[(3aS,4S,7aS)-7a-Methyl-1,5-dioxo-octahydro-1H-inden-4-yl]propanoate + CoA <=> AMP + Diphosphate + 3-[(3aS,4S,7aS)-7a-Methyl-1,5-dioxo-octahydro-1H-inden-4-yl]propanoyl-CoA (R10769, EC 6.2.1.41). Catalysed by HIP---CoA ligase: ACE11G_02630.
* N-Succinyl-LL-2,6-diaminoheptanedioate <=> LL-2,6-Diaminoheptanedioate. N-Succinyl-LL-2,6-diaminoheptanedioate + H2O <=> Succinate + LL-2,6-Diaminoheptanedioate (R02734, EC 3.5.1.18). Catalysed by succinyl-diaminopimelate desuccinylase: dapE (ACE11G_05080).
* LL-2,6-Diaminoheptanedioate <=> meso-2,6-Diaminoheptanedioate (R02735, EC 5.1.1.7). Catalysed by diaminopimelate epimerase: dapF (ACE11G_10085).
* meso-2,6-Diaminoheptanedioate <=> L-Lysine. meso-2,6-Diaminoheptanedioate <=> L-Lysine + CO2 (R00451, EC 4.1.1.20). Catalysed by diaminopimelate decarboxylase: lysA (ACE11G_11735).
* D-Fructose <=> D-Fructose 1-phosphate. Protein N(pi)-phospho-L-histidine + D-Fructose <=> Protein histidine + D-Fructose 1-phosphate (R03232, EC 2.7.1.202). Catalysed by fructose PTS system EIIBC or EIIC component: ACE11G_10070.
* 2-Carboxy-2,5-dihydro-5-oxofuran-2-acetate <=> 2-Oxo-2,3-dihydrofuran-5-acetate. 2-Carboxy-2,5-dihydro-5-oxofuran-2-acetate <=> 2-Oxo-2,3-dihydrofuran-5-acetate + CO2 (R03470, EC 4.1.1.44). Catalysed by 4-carboxymuconolactone decarboxylase: ACE11G_14680.
* D-Allose 6-phosphate <=> D-Allulose 6-phosphate (R09030, EC 5.3.1.6). Catalysed by ribose 5-phosphate isomerase B: ACE11G_10910.
* 3-Hydroxy-3-(4-methylpent-3-en-1-yl)glutaryl-CoA <=> 7-Methyl-3-oxo-6-octenoyl-CoA. 3-Hydroxy-3-(4-methylpent-3-en-1-yl)glutaryl-CoA <=> 7-Methyl-3-oxo-6-octenoyl-CoA + Acetate (R08090, EC 4.1.3.4). Catalysed by hydroxymethylglutaryl-CoA lyase: ACE11G_10220.
* 7-Methyl-3-oxo-6-octenoyl-CoA <=> 5-Methylhex-4-enoyl-CoA + Acetyl-CoA. 7-Methyl-3-oxo-6-octenoyl-CoA + CoA <=> 5-Methylhex-4-enoyl-CoA + Acetyl-CoA (R08091, EC 2.3.1.16). Catalysed by acetyl-CoA acyltransferase: ACE11G_02645, ACE11G_11040, ACE11G_15615.
* (2E)-5-Methylhexa-2,4-dienoyl-CoA <=> 3-Hydroxy-5-methylhex-4-enoyl-CoA. (2E)-5-Methylhexa-2,4-dienoyl-CoA + H2O <=> 3-Hydroxy-5-methylhex-4-enoyl-CoA (R08093, EC 4.2.1.17). Catalysed by enoyl-CoA hydratase: ACE11G_05270, ACE11G_15050; 3-hydroxyacyl-CoA dehydrogenase / enoyl-CoA hydratase / 3-hydroxybutyryl-CoA epimerase: ACE11G_01055.
* 3-Hydroxy-5-methylhex-4-enoyl-CoA <=> 5-Methyl-3-oxo-4-hexenoyl-CoA. 3-Hydroxy-5-methylhex-4-enoyl-CoA + NAD+ <=> 5-Methyl-3-oxo-4-hexenoyl-CoA + NADH + H+ (R08094, EC 1.1.1.35). Catalysed by 3-hydroxyacyl-CoA dehydrogenase / enoyl-CoA hydratase / 3-hydroxybutyryl-CoA epimerase: ACE11G_01055.
* 5-Methyl-3-oxo-4-hexenoyl-CoA <=> 3-Methylcrotonyl-CoA. 5-Methyl-3-oxo-4-hexenoyl-CoA + CoA <=> 3-Methylcrotonyl-CoA + Acetyl-CoA (R08095, EC 2.3.1.16). Catalysed by acetyl-CoA acyltransferase: ACE11G_02645, ACE11G_11040, ACE11G_15615.
* 2-Chloromaleylacetate <=> 2-Maleylacetate. 2-Chloromaleylacetate + NADH <=> 2-Maleylacetate + NAD+ + Cl- (R05355, EC 1.3.1.32). Catalysed by maleylacetate reductase: ACE11G_09830.
* O-Phospho-L-serine <=> 3-Phosphonooxypyruvate. O-Phospho-L-serine + 2-Oxoglutarate <=> 3-Phosphonooxypyruvate + L-Glutamate (R04173, EC 2.6.1.52). Catalysed by phosphoserine aminotransferase: serC (ACE11G_14265).
* 2,3,4,5-Tetrahydrodipicolinate <=> (2S,4S)-4-Hydroxy-2,3,4,5-tetrahydrodipicolinate. 2,3,4,5-Tetrahydrodipicolinate + NAD+ + H2O <=> (2S,4S)-4-Hydroxy-2,3,4,5-tetrahydrodipicolinate + NADH + H+ (R04198, EC 1.17.1.8). Catalysed by 4-hydroxy-tetrahydrodipicolinate reductase: dapB (ACE11G_10280).
* 2,3,4,5-Tetrahydrodipicolinate <=> (2S,4S)-4-Hydroxy-2,3,4,5-tetrahydrodipicolinate. 2,3,4,5-Tetrahydrodipicolinate + NADP+ + H2O <=> (2S,4S)-4-Hydroxy-2,3,4,5-tetrahydrodipicolinate + NADPH + H+ (R04199, EC 1.17.1.8). Catalysed by 4-hydroxy-tetrahydrodipicolinate reductase: dapB.
* 2-Bromomaleylacetate <=> 2-Maleylacetate. 2-Bromomaleylacetate + NADH + H+ <=> 2-Maleylacetate + NAD+ + Bromide (R07781, EC 1.3.1.32). Catalysed by maleylacetate reductase: ACE11G_09830.
* 2,3,4,5-Tetrahydrodipicolinate <=> N-Succinyl-2-L-amino-6-oxoheptanedioate. Succinyl-CoA + 2,3,4,5-Tetrahydrodipicolinate + H2O <=> CoA + N-Succinyl-2-L-amino-6-oxoheptanedioate (R04365, EC 2.3.1.117). Catalysed by 2,3,4,5-tetrahydropyridine-2,6-dicarboxylate N-succinyltransferase: dapD (ACE11G_05075).
* N-Succinyl-LL-2,6-diaminoheptanedioate <=> N-Succinyl-2-L-amino-6-oxoheptanedioate. N-Succinyl-LL-2,6-diaminoheptanedioate + 2-Oxoglutarate <=> N-Succinyl-2-L-amino-6-oxoheptanedioate + L-Glutamate (R04475, EC 2.6.1.17). Catalysed by acetylornithine/N-succinyldiaminopimelate aminotransferase: ACE11G_07690; N-succinyldiaminopimelate aminotransferase: ACE11G_14365.
* Chloroacetaldehyde <=> Chloroacetic acid. Chloroacetaldehyde + NAD+ + H2O <=> Chloroacetic acid + NADH + H+ (R05286, EC 1.2.1.3). Catalysed by aldehyde dehydrogenase (NAD+): ACE11G_14665, ACE11G_15430.
* Chloroacetic acid <=> Glycolate. Chloroacetic acid + H2O <=> Glycolate + Hydrochloric acid (R05287, EC 3.8.1.2). Catalysed by 2-haloacid dehalogenase: ACE11G_11750.
* trans-3-Chloro-2-propene-1-ol <=> trans-3-Chloroallyl aldehyde. trans-3-Chloro-2-propene-1-ol + NAD+ <=> trans-3-Chloroallyl aldehyde + NADH + H+ (R05233, EC 1.1.1.1). Catalysed by S-(hydroxymethyl)glutathione dehydrogenase / alcohol dehydrogenase: ACE11G_06455; alcohol dehydrogenase, propanol-preferring: ACE11G_01620.
* trans-3-Chloroallyl aldehyde <=> trans-3-Chloroacrylic acid. trans-3-Chloroallyl aldehyde + H2O <=> trans-3-Chloroacrylic acid + 2 H+ (R05237, EC 1.2.1.3). Catalysed by aldehyde dehydrogenase (NAD+): ACE11G_14665, ACE11G_15430.
* cis-3-Chloro-2-propene-1-ol <=> cis-3-Chloroallyl aldehyde. cis-3-Chloro-2-propene-1-ol + NAD+ <=> cis-3-Chloroallyl aldehyde + NADH + H+ (R05234, EC 1.1.1.1). Catalysed by S-(hydroxymethyl)glutathione dehydrogenase / alcohol dehydrogenase: ACE11G_06455; alcohol dehydrogenase, propanol-preferring: ACE11G_01620.
* cis-3-Chloroallyl aldehyde <=> cis-3-Chloroacrylic acid. cis-3-Chloroallyl aldehyde + H2O <=> cis-3-Chloroacrylic acid + 2 H+ (R05238, EC 1.2.1.3). Catalysed by aldehyde dehydrogenase (NAD+): ACE11G_14665, ACE11G_15430.
* Phenylacetaldehyde <=> Phenylacetic acid. Phenylacetaldehyde + NAD+ + H2O <=> Phenylacetic acid + NADH + H+ (R02536, EC 1.2.1.39, 1.2.1.5). Catalysed by aldehyde dehydrogenase (NAD(P)+): ACE11G_03520; phenylacetaldehyde dehydrogenase: ACE11G_14560.
* Phenylacetaldehyde <=> Phenylacetic acid. Phenylacetaldehyde + NADP+ + H2O <=> Phenylacetic acid + NADPH + H+ (R02537, EC 1.2.1.5). Catalysed by aldehyde dehydrogenase (NAD(P)+): ACE11G_03520.
* Benzoylacetyl-CoA <=> Benzoyl-CoA. Benzoylacetyl-CoA + CoA <=> Benzoyl-CoA + Acetyl-CoA (R05506, EC 2.3.1.16). Catalysed by acetyl-CoA acyltransferase: ACE11G_02645, ACE11G_11040, ACE11G_15615.
* Phenylpropanoate <=> cis-3-(Carboxy-ethyl)-3,5-cyclo-hexadiene-1,2-diol. Phenylpropanoate + Oxygen + NADH + H+ <=> cis-3-(Carboxy-ethyl)-3,5-cyclo-hexadiene-1,2-diol + NAD+ (R06782, EC 1.14.12.19). Catalysed by 3-phenylpropionate/trans-cinnamate dioxygenase ferredoxin reductase component: ACE11G_00490, ACE11G_01090, ACE11G_16070.
* 4-Chlorocatechol <=> 3-Chloro-cis,cis-muconate. 4-Chlorocatechol + Oxygen <=> 3-Chloro-cis,cis-muconate (R04258, EC 1.13.11.1). Catalysed by catechol 1,2-dioxygenase: catA.
* Trimethylamine N-oxide <=> Trimethylamine. Trimethylamine + NADPH + H+ + Oxygen <=> Trimethylamine N-oxide + NADP+ + H2O (R05623, EC 1.14.13.148). Catalysed by trimethylamine monooxygenase: ACE11G_11760.
* Ferulate <=> Feruloyl-CoA. Ferulate + CoA + ATP <=> Feruloyl-CoA + Products of ATP breakdown (R05744, EC 6.2.1.34). Catalysed by trans-feruloyl-CoA synthase: ACE11G_10675.
* Limonene-1,2-epoxide <=> Limonene-1,2-diol. Limonene-1,2-epoxide + H2O <=> Limonene-1,2-diol (R05784, EC 3.3.2.8). Catalysed by limonene-1,2-epoxide hydrolase: ACE11G_13470.
* 2,5-Dichloro-4-oxohex-2-enedioate <=> 2-Chloro-3-oxoadipate. 2,5-Dichloro-4-oxohex-2-enedioate + 2 NADH + 2 H+ <=> 2-Chloro-3-oxoadipate + Hydrochloric acid + 2 NAD+ (R06848, EC 1.3.1.32). Catalysed by maleylacetate reductase: ACE11G_09830.
* 1-Hydroxymethylnaphthalene <=> 1-Naphthaldehyde. 1-Hydroxymethylnaphthalene + NAD+ <=> 1-Naphthaldehyde + NADH + H+ (R06917, EC 1.1.1.1). Catalysed by S-(hydroxymethyl)glutathione dehydrogenase / alcohol dehydrogenase: ACE11G_06455; alcohol dehydrogenase, propanol-preferring: ACE11G_01620.
* (2-Naphthyl)methanol <=> 2-Naphthaldehyde. (2-Naphthyl)methanol + NAD+ <=> 2-Naphthaldehyde + NADH + H+ (R06927, EC 1.1.1.1). Catalysed by S-(hydroxymethyl)glutathione dehydrogenase / alcohol dehydrogenase: ACE11G_06455; alcohol dehydrogenase, propanol-preferring: ACE11G_01620.
* 2-Phenylacetamide <=> Phenylacetic acid. 2-Phenylacetamide + H2O <=> Phenylacetic acid + Ammonia (R02540, EC 3.5.1.4). Catalysed by amidase: ACE11G_15880, ACE11G_17105.
* Benzamide <=> Benzoate. Benzamide + H2O <=> Benzoate + Ammonia (R05590, EC 3.5.1.4). Catalysed by amidase: ACE11G_15880, ACE11G_17105.
* 2-Fluorobenzoate <=> 2-Fluorocyclohexadiene-cis,cis-1,2-diol-1-carboxylate. 2-Fluorobenzoate + NADH + H+ + Oxygen <=> 2-Fluorocyclohexadiene-cis,cis-1,2-diol-1-carboxylate + NAD+ (R08100, EC 1.14.12.10). Catalysed by benzoate/toluate 1,2-dioxygenase subunit alpha: benA; benzoate/toluate 1,2-dioxygenase subunit beta: benB; benzoate/toluate 1,2-dioxygenase reductase component: benC.
* 2-Fluorobenzoate <=> 6-Fluorocyclohexadiene-cis,cis-1,2-diol-1-carboxylate. 2-Fluorobenzoate + NADH + H+ + Oxygen <=> 6-Fluorocyclohexadiene-cis,cis-1,2-diol-1-carboxylate + NAD+ (R08101, EC 1.14.12.10). Catalysed by benzoate/toluate 1,2-dioxygenase subunit alpha: benA; benzoate/toluate 1,2-dioxygenase subunit beta: benB; benzoate/toluate 1,2-dioxygenase reductase component: benC.
* 3-Fluorocatechol <=> 2-Fluoro-cis,cis-muconate. 3-Fluorocatechol + Oxygen <=> 2-Fluoro-cis,cis-muconate (R08114, EC 1.13.11.1). Catalysed by catechol 1,2-dioxygenase: catA.
* 4-Fluorocatechol <=> 3-Fluoro-cis,cis-muconate. 4-Fluorocatechol + Oxygen <=> 3-Fluoro-cis,cis-muconate (R08115, EC 1.13.11.1). Catalysed by catechol 1,2-dioxygenase: catA.
* 3-Fluorobenzoate <=> 3-Fluorocyclohexadiene-cis,cis-1,2-diol-1-carboxylate. 3-Fluorobenzoate + NADH + Oxygen + H+ <=> 3-Fluorocyclohexadiene-cis,cis-1,2-diol-1-carboxylate + NAD+ (R08108, EC 1.14.12.10). Catalysed by benzoate/toluate 1,2-dioxygenase subunit alpha: benA; benzoate/toluate 1,2-dioxygenase subunit beta: benB; benzoate/toluate 1,2-dioxygenase reductase component: benC.
* 3-Fluorobenzoate <=> 5-Fluorocyclohexadiene-cis,cis-1,2-diol-1-carboxylate. 3-Fluorobenzoate + NADH + H+ + Oxygen <=> 5-Fluorocyclohexadiene-cis,cis-1,2-diol-1-carboxylate + NAD+ (R08109, EC 1.14.12.10). Catalysed by benzoate/toluate 1,2-dioxygenase subunit alpha: benA; benzoate/toluate 1,2-dioxygenase subunit beta: benB; benzoate/toluate 1,2-dioxygenase reductase component: benC.
* 4-Fluorobenzoate <=> 4-Fluorocyclohexadiene-cis,cis-1,2-diol-1-carboxylate. 4-Fluorobenzoate + NADH + H+ + Oxygen <=> 4-Fluorocyclohexadiene-cis,cis-1,2-diol-1-carboxylate + NAD+ (R08110, EC 1.14.12.10). Catalysed by benzoate/toluate 1,2-dioxygenase subunit alpha: benA; benzoate/toluate 1,2-dioxygenase subunit beta: benB; benzoate/toluate 1,2-dioxygenase reductase component: benC.
* Tetrachlorocatechol <=> Tetrachloro-cis,cis-muconate. Tetrachlorocatechol + Oxygen <=> Tetrachloro-cis,cis-muconate (R09134, EC 1.13.11.1). Catalysed by catechol 1,2-dioxygenase: catA.
* 2,3,5-Trichloromaleylacetate <=> 2,4-Dichloro-3-oxoadipate. 2,3,5-Trichloromaleylacetate + 2 NADH + 2 H+ <=> 2,4-Dichloro-3-oxoadipate + 2 NAD+ + Hydrochloric acid (R09137, EC 1.3.1.32). Catalysed by maleylacetate reductase: ACE11G_09830.
* 2,3,5-Trichloromaleylacetate <=> 2,4-Dichloro-3-oxoadipate. 2,3,5-Trichloromaleylacetate + 2 NADPH + 2 H+ <=> 2,4-Dichloro-3-oxoadipate + 2 NADP+ + Hydrochloric acid (R09138, EC 1.3.1.32). Catalysed by maleylacetate reductase: ACE11G_09830.
* 2-Chloro-5-methylmaleylacetate <=> 5-Methylmaleylacetate. 2-Chloro-5-methylmaleylacetate + NADH + H+ <=> 5-Methylmaleylacetate + NAD+ + Hydrochloric acid (R09223, EC 1.3.1.32). Catalysed by maleylacetate reductase: ACE11G_09830.
* 5-Methylmaleylacetate <=> 2-Methyl-3-oxoadipate. 5-Methylmaleylacetate + NADH + H+ <=> 2-Methyl-3-oxoadipate + NAD+ (R09224, EC 1.3.1.32). Catalysed by maleylacetate reductase: ACE11G_09830.
* (4S)-Limonene-1,2-epoxide <=> (1R,2R,4S)-Limonene-1,2-diol. (4S)-Limonene-1,2-epoxide + H2O <=> (1R,2R,4S)-Limonene-1,2-diol (R09387, EC 3.3.2.8). Catalysed by limonene-1,2-epoxide hydrolase: ACE11G_13470.
* 5-Androstene-3,17-dione <=> Androstenedione (R09955, EC 5.3.3.1). Catalysed by steroid Delta-isomerase: ACE11G_00180, ACE11G_15605.
* Methanesulfonic acid <=> Sulfite. Methanesulfonic acid + Reduced FMN + Oxygen <=> FMN + Sulfite + H2O + Formaldehyde (R10206, EC 1.14.14.34, 1.14.14.5). Catalysed by FMN reductase: ACE11G_04090; alkanesulfonate monooxygenase: ACE11G_08600, ACE11G_13390.
* 3,24-Dioxocholest-4-en-26-oyl-CoA <=> 3-Oxochol-4-en-24-oyl-CoA. 3,24-Dioxocholest-4-en-26-oyl-CoA + CoA <=> 3-Oxochol-4-en-24-oyl-CoA + Propanoyl-CoA (R13467, EC 2.3.1.16). Catalysed by acetyl-CoA acyltransferase: ACE11G_02645, ACE11G_11040, ACE11G_15615.
* 3,22-Dioxochol-4-en-24-oyl-CoA <=> 3-Oxopregnene-20-carboxyl-CoA. 3,22-Dioxochol-4-en-24-oyl-CoA + CoA <=> 3-Oxopregnene-20-carboxyl-CoA + Acetyl-CoA (R13471, EC 2.3.1.16). Catalysed by acetyl-CoA acyltransferase: ACE11G_02645, ACE11G_11040, ACE11G_15615.
* 3-Oxo-4,17-pregnadiene-20-carboxyl-CoA <=> 17-Hydroxy-3-oxo-4-pregnene-20-carboxyl-CoA. 3-Oxo-4,17-pregnadiene-20-carboxyl-CoA + H2O <=> 17-Hydroxy-3-oxo-4-pregnene-20-carboxyl-CoA (R13473, EC 4.2.1.-). Catalysed by 3-oxo-4,17-pregnadiene-20-carboxyl-CoA hydratase beta subunit: ACE11G_03015.
* 3-[(3aS,4S,5R,7aS)-5-Hydroxy-7a-methyl-1-oxooctahydro-1H-inden-4-yl]-3-oxopropanoyl-CoA <=> (3aS,4S,5R,7aS)-5-Hydroxy-7a-methyl-1-oxooctahydro-1H-indene-4-carboxyl-CoA + Acetyl-CoA. 3-[(3aS,4S,5R,7aS)-5-Hydroxy-7a-methyl-1-oxooctahydro-1H-inden-4-yl]-3-oxopropanoyl-CoA + CoA <=> (3aS,4S,5R,7aS)-5-Hydroxy-7a-methyl-1-oxooctahydro-1H-indene-4-carboxyl-CoA + Acetyl-CoA (R13479, EC 2.3.1.16). Catalysed by acetyl-CoA acyltransferase: ACE11G_02645, ACE11G_11040, ACE11G_15615.
* (3aS,4S,5R,7aS)-5-Hydroxy-7a-methyl-1-oxooctahydro-1H-indene-4-carboxyl-CoA <=> (7aS)-7a-Methyl-1,5-dioxo-2,3,5,6,7,7a-hexahydro-1H-indene-4-carboxyl-CoA (R13480). Catalysed by acyl-CoA dehydrogenase: ACE11G_15680.
* 9-Carboxy-6-methyl-3,7-dioxononanoyl-CoA <=> 7-Carboxy-4-methyl-5-oxoheptanoyl-CoA. 9-Carboxy-6-methyl-3,7-dioxononanoyl-CoA + CoA <=> 7-Carboxy-4-methyl-5-oxoheptanoyl-CoA + Acetyl-CoA (R13483, EC 2.3.1.16). Catalysed by acetyl-CoA acyltransferase: ACE11G_02645, ACE11G_11040, ACE11G_15615.

Other genes on the map
* ACE11G_03630: CaiB/BaiF CoA transferase family protein [K01796; EC 5.1.99.4]
* sfnG (ACE11G_08585): (GenBank) dimethylsulfone monooxygenase SfnG [K17228; EC 1.14.14.35]
* ACE11G_03200: acyl-CoA dehydrogenase family protein [K28221; EC 1.3.99.-]
* echA20 (ACE11G_15665): HIEC-CoA hydrolase [K28227; EC 4.1.-.-]
* ACE11G_03205: acyl-CoA dehydrogenase family protein [K28231; EC 1.3.99.-]

Modules complete in this genome
* Ectoine biosynthesis, aspartate => ectoine (M00033)
* Pentose phosphate pathway (Pentose phosphate cycle) (M00004)
* Pentose phosphate pathway, oxidative phase, glucose-6P => ribulose-5P (M00006)
* Pentose phosphate pathway, non-oxidative phase, fructose-6P => ribose-5P (M00007)
* Assimilatory sulfate reduction, sulfate => H2S (M00176)
* Dissimilatory nitrate reduction, nitrate => ammonia (M00530)
* Phosphate acetyltransferase-acetate kinase pathway, acetyl-CoA => acetate (M00579)
* Methylcitrate cycle (M00982)
